Pathway: Metabolic pathways - Jeotgalibacillus malaysiensis (part 7 of 7)
KEGG pathway jeo01100
Organism: Jeotgalibacillus malaysiensis (Prokaryotes > Bacteria > Bacilli > Jeotgalibacillus)
Derived from the reference map by orthology, which does not show that the pathway is active here.

Further reactions
  alpha-Kojibiosyldiacylglycerol <=> Glycerophosphoglycoglycerolipid. Phosphatidylglycerol + alpha-Kojibiosyldiacylglycerol <=> 1,2-Diacyl-sn-glycerol + Glycerophosphoglycoglycerolipid (R10849, EC 2.7.8.20). Catalysed by lipoteichoic acid synthase: JMA_06290, JMA_21360, JMA_28560.
  N-Acetyl-D-glucosamine 6-phosphate <=> D-Glucosamine 6-phosphate. N-Acetyl-D-glucosamine 6-phosphate + H2O <=> D-Glucosamine 6-phosphate + Acetate (R02059, EC 3.5.1.25). Catalysed by N-acetylglucosamine-6-phosphate deacetylase: JMA_32770.
  N-Acetyl-D-glucosamine 6-phosphate <=> N-Acetylmuramic acid 6-phosphate. (R)-Lactate + N-Acetyl-D-glucosamine 6-phosphate <=> N-Acetylmuramic acid 6-phosphate + H2O (R08555, EC 4.2.1.126). Catalysed by N-acetylmuramic acid 6-phosphate etherase: JMA_32750.
  3-(Methylthio)propanoate <=> 1,2-Dihydroxy-5-(methylthio)pent-1-en-3-one. 1,2-Dihydroxy-5-(methylthio)pent-1-en-3-one + Oxygen <=> 3-(Methylthio)propanoate + Formate + CO (R07363, EC 1.13.11.53). Catalysed by 1,2-dihydroxy-3-keto-5-methylthiopentene dioxygenase: JMA_33150.
  Lactosylceramide <=> Globotriaosylceramide. H2O + Globotriaosylceramide <=> D-Galactose + Lactosylceramide (R05961, EC 3.2.1.22). Catalysed by alpha-galactosidase: JMA_09910.
  4-Deoxy-L-threo-hex-4-enopyranuronate <=> 5-Dehydro-4-deoxy-D-glucuronate (R13196, EC 4.2.99.25). Catalysed by unsaturated pyranuronate lyase: JMA_29120.
  CDP-diacylglycerol <=> Phosphatidylglycerophosphate. CDP-diacylglycerol + sn-Glycerol 3-phosphate <=> CMP + Phosphatidylglycerophosphate (R01801, EC 2.7.8.5). Catalysed by CDP-diacylglycerol---glycerol-3-phosphate 3-phosphatidyltransferase: JMA_17510.
  Phosphatidylglycerophosphate <=> Phosphatidylglycerol. Phosphatidylglycerophosphate + H2O <=> Phosphatidylglycerol + Orthophosphate (R02029, EC 3.1.3.27). Catalysed by phosphatidylglycerophosphatase: JMA_22780.
  Cardiolipin <=> Phosphatidylglycerol. 2 Phosphatidylglycerol <=> Cardiolipin + Glycerol (R07390, EC 2.7.8.-). Catalysed by cardiolipin synthase A/B: JMA_07970, JMA_30620.
  D-Glucose 6-phosphate <=> D-Glucose. ATP + D-Glucose <=> ADP + D-Glucose 6-phosphate (R00299, EC 2.7.1.2). Catalysed by glucokinase: JMA_21370.
  D-Glucose 6-phosphate <=> D-Fructose 6-phosphate (R00771, EC 5.3.1.9). Catalysed by glucose-6-phosphate isomerase: JMA_25610.
  D-Ornithine <=> 5-Amino-2-oxopentanoic acid. D-Ornithine + 2-Oxo acid <=> 5-Amino-2-oxopentanoic acid + D-Amino acid (R02459, EC 2.6.1.21). Catalysed by D-alanine transaminase: JMA_25160.
  Glutathione <=> Cys-Gly. Glutathione + H2O <=> Cys-Gly + L-Glutamate (R00494, EC 3.4.19.13). Catalysed by gamma-glutamyltranspeptidase / glutathione hydrolase: JMA_27950.
  Cys-Gly <=> Glycine + L-Cysteine. Cys-Gly + H2O <=> L-Cysteine + Glycine (R00899, EC 3.4.11.1). Catalysed by leucyl aminopeptidase: JMA_25940.
  Glutathione <=> (5-L-Glutamyl)-L-amino acid. Glutathione + L-Amino acid <=> Cys-Gly + (5-L-Glutamyl)-L-amino acid (R01262, EC 2.3.2.2). Catalysed by gamma-glutamyltranspeptidase / glutathione hydrolase: JMA_27950.
  R-S-Glutathione <=> R-S-Cysteinylglycine. R-S-Glutathione + H2O <=> R-S-Cysteinylglycine + L-Glutamate (R03916, EC 2.3.2.2). Catalysed by gamma-glutamyltranspeptidase / glutathione hydrolase: JMA_27950.
  R-S-Cysteinylglycine <=> S-Substituted L-cysteine. R-S-Cysteinylglycine + H2O <=> S-Substituted L-cysteine + Glycine (R04951, EC 3.4.11.1). Catalysed by leucyl aminopeptidase: JMA_25940.
  Glutathione disulfide <=> Glutathione. Hydrogen peroxide + 2 Glutathione <=> Glutathione disulfide + 2 H2O (R00274, EC 1.11.1.9). Catalysed by glutathione peroxidase: JMA_03470, JMA_34220.
  L-Fucose <=> L-Fucono-1,5-lactone. L-Fucose + NAD+ <=> L-Fucono-1,5-lactone + NADH + H+ (R08926, EC 1.1.1.122). Catalysed by D-threo-aldose 1-dehydrogenase: JMA_10050.
  Nitroalkane <=> Nitrite. Ethylnitronate + Oxygen + Reduced FMN <=> Acetaldehyde + Nitrite + FMN + H2O (R00025, EC 1.13.12.16). Catalysed by nitronate monooxygenase: JMA_04290.
  4-Hydroxy-2-oxoglutarate <=> Glyoxylate. 4-Hydroxy-2-oxoglutarate <=> Pyruvate + Glyoxylate (R00470, EC 4.1.3.42). Catalysed by 2-dehydro-3-deoxyphosphogluconate aldolase / (4S)-4-hydroxy-2-oxoglutarate aldolase: JMA_29100.
  L-Asparagine <=> L-Aspartate. L-Asparagine + H2O <=> L-Aspartate + Ammonia (R00485, EC 3.5.1.1). Catalysed by L-asparaginase: JMA_20080.
  Formamide <=> Ammonia. Formamide + H2O <=> Formate + Ammonia (R00524, EC 3.5.1.49). Catalysed by formamidase: JMA_28590.
  L-Asparagine <=> L-Aspartate. ATP + L-Aspartate + L-Glutamine + H2O <=> AMP + Diphosphate + L-Asparagine + L-Glutamate (R00578, EC 6.3.5.4). Catalysed by asparagine synthase (glutamine-hydrolysing): JMA_06930, JMA_33770.
  ITP <=> IDP. ITP + H2O <=> IDP + Orthophosphate (R00719, EC 3.6.1.73). Catalysed by inosine/xanthosine triphosphatase: JMA_25050.
  ITP <=> IMP. ITP + H2O <=> IMP + Diphosphate (R00720, EC 3.6.1.66). Catalysed by XTP/dITP diphosphohydrolase: JMA_23700.
  ITP <=> IDP. ATP + IDP <=> ADP + ITP (R00722, EC 2.7.4.6). Catalysed by nucleoside-diphosphate kinase: JMA_19870.
  Ethanol <=> Acetaldehyde. Ethanol + NADP+ <=> Acetaldehyde + NADPH + H+ (R00746, EC 1.1.1.2). Catalysed by alcohol dehydrogenase (NADP+): JMA_36020.
  Ethanol <=> Acetaldehyde. Ethanol + NAD+ <=> Acetaldehyde + NADH + H+ (R00754, EC 1.1.1.1). Catalysed by S-(hydroxymethyl)glutathione dehydrogenase / alcohol dehydrogenase: JMA_32360.
  D-Ribose <=> D-Ribose 5-phosphate. ATP + D-Ribose <=> ADP + D-Ribose 5-phosphate (R01051, EC 2.7.1.15). Catalysed by ribokinase: JMA_35500.
  ADP-ribose <=> D-Ribose 5-phosphate. ADP-ribose + H2O <=> AMP + D-Ribose 5-phosphate (R01054, EC 3.6.1.13, 3.6.1.-). Catalysed by ADP-ribose diphosphatase: JMA_20430.
  Butanoylphosphate <=> Butanoyl-CoA. Butanoyl-CoA + Orthophosphate <=> CoA + Butanoylphosphate (R01174, EC 2.3.1.19). Catalysed by phosphate butyryltransferase: JMA_20820.
  O-Acetyl-L-homoserine <=> L-Homocysteine. O-Acetyl-L-homoserine + Hydrogen sulfide <=> L-Homocysteine + Acetate (R01287, EC 2.5.1.49). Catalysed by O-acetylhomoserine (thiol)-lyase: JMA_07220.
  2-Oxosuccinamate <=> Oxaloacetate. 2-Oxosuccinamate + H2O <=> Oxaloacetate + Ammonia (R00348, EC 3.5.1.3). Catalysed by omega-amidase: JMA_14730.
  Acyl-[acyl-carrier protein] <=> trans-2,3-Dehydroacyl-[acyl-carrier protein]. Acyl-[acyl-carrier protein] + NADP+ <=> trans-2,3-Dehydroacyl-[acyl-carrier protein] + NADPH + H+ (R01404, EC 1.3.1.10, 1.3.1.104). Catalysed by enoyl-[acyl-carrier protein] reductase I: JMA_14260; enoyl-[acyl-carrier protein] reductase III: JMA_12600.
  1,4-beta-D-Xylan <=> D-Xylose. D-Xylose + 1,4-beta-D-Xylan <=> 1,4-beta-D-Xylan + H2O (R01433, EC 3.2.1.37). Catalysed by xylan 1,4-beta-xylosidase: JMA_28040.
  D-Xylose <=> D-Xylulose (R01432, EC 5.3.1.5). Catalysed by xylose isomerase: JMA_28010.
  Cob(I)alamin <=> Cobamide coenzyme. ATP + Cob(I)alamin <=> Triphosphate + Cobamide coenzyme (R01492, EC 2.5.1.17). Catalysed by cob(I)alamin adenosyltransferase: JMA_30650.
  Deoxycytidine <=> dCMP. dCMP + H2O <=> Deoxycytidine + Orthophosphate (R01664, EC 3.1.3.5). Catalysed by 5'-nucleotidase: JMA_26230, JMA_42600; 5'-nucleotidase / UDP-sugar diphosphatase: JMA_28820, JMA_28850.
  Deoxycytidine <=> dCMP. ATP + Deoxycytidine <=> ADP + dCMP (R01666, EC 2.7.1.74). Catalysed by deoxyadenosine/deoxycytidine kinase: JMA_00270.
  Butanoylphosphate <=> Butanoic acid. ATP + Butanoic acid <=> ADP + Butanoylphosphate (R01688, EC 2.7.2.7). Catalysed by butyrate kinase: JMA_20800.
  (R)-S-Lactoylglutathione <=> (R)-Lactate. (R)-S-Lactoylglutathione + H2O <=> Glutathione + (R)-Lactate (R01736, EC 3.1.2.6). Catalysed by hydroxyacylglutathione hydrolase: JMA_07610, JMA_21330.
  O-Acetyl-L-homoserine <=> L-Homoserine. Acetyl-CoA + L-Homoserine <=> CoA + O-Acetyl-L-homoserine (R01776, EC 2.3.1.31). Catalysed by homoserine O-acetyltransferase/O-succinyltransferase: JMA_07230.
  O-Acetyl-L-homoserine <=> L-Homocysteine. O-Acetyl-L-homoserine + Thiosulfate + Thioredoxin + H+ <=> L-Homocysteine + Sulfite + Thioredoxin disulfide + Acetate (R02026). Catalysed by cystathionine gamma-synthase: JMA_07140; O-acetylhomoserine (thiol)-lyase: JMA_07220.
  Imidazole-4-acetaldehyde <=> Imidazole-4-acetate. Imidazole-4-acetaldehyde + NAD+ + H2O <=> Imidazole-4-acetate + NADH + H+ (R04065, EC 1.2.1.3). Catalysed by aldehyde dehydrogenase (NAD+): JMA_12520.
  D-Mannitol 1-phosphate <=> D-Fructose 6-phosphate. D-Mannitol 1-phosphate + NAD+ <=> D-Fructose 6-phosphate + NADH + H+ (R00758, EC 1.1.1.17). Catalysed by mannitol-1-phosphate 5-dehydrogenase: JMA_05320.
  (S)-Lactaldehyde <=> (S)-Lactate. (S)-Lactaldehyde + NAD+ + H2O <=> (S)-Lactate + NADH + H+ (R01446, EC 1.2.1.22). Catalysed by lactaldehyde dehydrogenase / glycolaldehyde dehydrogenase: JMA_14470.
  Nicotinamide-beta-riboside <=> Nicotinamide. Nicotinamide-beta-riboside + Orthophosphate <=> Nicotinamide + alpha-D-Ribose 1-phosphate (R02294, EC 2.4.2.1). Catalysed by purine-nucleoside phosphorylase: JMA_19080.
  Nicotinamide-beta-riboside <=> Nicotinamide D-ribonucleotide. Nicotinamide D-ribonucleotide + H2O <=> Nicotinamide-beta-riboside + Orthophosphate (R02323, EC 3.1.3.5). Catalysed by 5'-nucleotidase: JMA_26230, JMA_42600; 5'-nucleotidase / UDP-sugar diphosphatase: JMA_28820, JMA_28850.
  Nicotinamide D-ribonucleotide <=> NAD+. ATP + Nicotinamide D-ribonucleotide <=> Diphosphate + NAD+ (R00137, EC 2.7.7.18). Catalysed by nicotinate-nucleotide adenylyltransferase: JMA_22740.
  Nicotinamide D-ribonucleotide <=> Nicotinamide. Nicotinamide D-ribonucleotide + Diphosphate <=> Nicotinamide + 5-Phospho-alpha-D-ribose 1-diphosphate (R01271, EC 2.4.2.12). Catalysed by nicotinamide phosphoribosyltransferase: JMA_40620.
  Deoxycytidine <=> Deoxyuridine. Deoxycytidine + H2O <=> Deoxyuridine + Ammonia (R02485, EC 3.5.4.5). Catalysed by cytidine deaminase: JMA_21800.
  Deoxyuridine <=> dUMP. ATP + Deoxyuridine <=> ADP + dUMP (R02099, EC 2.7.1.21). Catalysed by thymidine kinase: JMA_30390, JMA_41610.
  Deoxyuridine <=> dUMP. dUMP + H2O <=> Deoxyuridine + Orthophosphate (R02102, EC 3.1.3.5). Catalysed by 5'-nucleotidase: JMA_26230, JMA_42600; 5'-nucleotidase / UDP-sugar diphosphatase: JMA_28820, JMA_28850.
  Deoxyuridine <=> Uracil. Deoxyuridine + Orthophosphate <=> Uracil + 2-Deoxy-D-ribose 1-phosphate (R02484, EC 2.4.2.2, 2.4.2.1). Catalysed by pyrimidine-nucleoside phosphorylase: JMA_20370; purine-nucleoside phosphorylase: JMA_19080.
  (R)-S-Lactoylglutathione <=> Methylglyoxal. (R)-S-Lactoylglutathione <=> Glutathione + Methylglyoxal (R02530, EC 4.4.1.5). Catalysed by lactoylglutathione lyase: JMA_10350.
  Mannitol <=> D-Mannitol 1-phosphate. Protein N(pi)-phospho-L-histidine + Mannitol <=> Protein histidine + D-Mannitol 1-phosphate (R02704, EC 2.7.1.197). Catalysed by mannitol PTS system EIIA component: JMA_05310; mannitol PTS system EIICBA or EIICB component: JMA_05290.
  beta-D-Fructose 6-phosphate <=> alpha-D-Glucose 6-phosphate. alpha-D-Glucose 6-phosphate <=> beta-D-Fructose 6-phosphate (R02740, EC 5.3.1.9). Catalysed by glucose-6-phosphate isomerase: JMA_25610.
  2-Deoxy-D-ribose 1-phosphate <=> 2-Deoxy-D-ribose 5-phosphate (R02749, EC 5.4.2.7). Catalysed by phosphopentomutase: JMA_20380.
  2-Deoxy-D-ribose 5-phosphate <=> D-Glyceraldehyde 3-phosphate. 2-Deoxy-D-ribose 5-phosphate <=> D-Glyceraldehyde 3-phosphate + Acetaldehyde (R01066, EC 4.1.2.4). Catalysed by deoxyribose-phosphate aldolase: JMA_21920.
  2-Deoxy-D-ribose 5-phosphate <=> Deoxyribose. 2-Deoxy-D-ribose 5-phosphate + ADP <=> Deoxyribose + ATP (R02750, EC 2.7.1.15). Catalysed by ribokinase: JMA_35500.
  3-Oxoacyl-[acyl-carrier protein] <=> (3R)-3-Hydroxyacyl-[acyl-carrier protein]. (3R)-3-Hydroxyacyl-[acyl-carrier protein] + NADP+ <=> 3-Oxoacyl-[acyl-carrier protein] + NADPH + H+ (R02767, EC 1.1.1.100). Catalysed by 3-oxoacyl-[acyl-carrier protein] reductase: JMA_02530, JMA_07160, JMA_16480, JMA_17470, JMA_19020, JMA_27970, JMA_33270.
  (3R)-3-Hydroxyacyl-[acyl-carrier protein] <=> trans-2,3-Dehydroacyl-[acyl-carrier protein]. (3R)-3-Hydroxyacyl-[acyl-carrier protein] <=> trans-2,3-Dehydroacyl-[acyl-carrier protein] + H2O (R10208, EC 4.2.1.59). Catalysed by 3-hydroxyacyl-[acyl-carrier-protein] dehydratase: JMA_29930.
  UDP-N-acetylmuramoyl-L-alanine <=> UDP-N-acetylmuramoyl-L-alanyl-D-glutamate. ATP + UDP-N-acetylmuramoyl-L-alanine + D-Glutamate <=> ADP + Orthophosphate + UDP-N-acetylmuramoyl-L-alanyl-D-glutamate (R02783, EC 6.3.2.9). Catalysed by UDP-N-acetylmuramoylalanine--D-glutamate ligase: JMA_15950.
  UDP-N-acetylmuramoyl-L-alanyl-D-glutamate <=> UDP-N-acetylmuramoyl-L-alanyl-gamma-D-glutamyl-L-lysine. ATP + UDP-N-acetylmuramoyl-L-alanyl-D-glutamate + L-Lysine <=> ADP + Orthophosphate + UDP-N-acetylmuramoyl-L-alanyl-gamma-D-glutamyl-L-lysine (R02786, EC 6.3.2.7). Catalysed by UDP-N-acetylmuramoyl-L-alanyl-D-glutamate-L-lysine ligase: JMA_14530.
  UDP-N-acetylmuramoyl-L-alanyl-gamma-D-glutamyl-L-lysine <=> UDPMurNAc(oyl-L-Ala-D-gamma-Glu-L-Lys-D-Ala-D-Ala). ATP + UDP-N-acetylmuramoyl-L-alanyl-gamma-D-glutamyl-L-lysine + D-Alanyl-D-alanine <=> ADP + Orthophosphate + UDPMurNAc(oyl-L-Ala-D-gamma-Glu-L-Lys-D-Ala-D-Ala) (R04573, EC 6.3.2.10). Catalysed by UDP-N-acetylmuramoyl-tripeptide--D-alanyl-D-alanine ligase: JMA_08160.
  UDPMurNAc(oyl-L-Ala-D-gamma-Glu-L-Lys-D-Ala-D-Ala) <=> MurAc(oyl-L-Ala-D-gamma-Glu-L-Lys-D-Ala-D-Ala)-diphospho-undecaprenol. UDPMurNAc(oyl-L-Ala-D-gamma-Glu-L-Lys-D-Ala-D-Ala) + di-trans,poly-cis-Undecaprenyl phosphate <=> UMP + MurAc(oyl-L-Ala-D-gamma-Glu-L-Lys-D-Ala-D-Ala)-diphospho-undecaprenol (R05629, EC 2.7.8.13). Catalysed by phospho-N-acetylmuramoyl-pentapeptide-transferase: JMA_15940.
  MurAc(oyl-L-Ala-D-gamma-Glu-L-Lys-D-Ala-D-Ala)-diphospho-undecaprenol <=> Undecaprenyl-diphospho-N-acetylmuramoyl-(N-acetylglucosamine)-L-alanyl-gamma-D-glutamyl-L-lysyl-D-alanyl-D-alanine. MurAc(oyl-L-Ala-D-gamma-Glu-L-Lys-D-Ala-D-Ala)-diphospho-undecaprenol + UDP-N-acetyl-alpha-D-glucosamine <=> Undecaprenyl-diphospho-N-acetylmuramoyl-(N-acetylglucosamine)-L-alanyl-gamma-D-glutamyl-L-lysyl-D-alanyl-D-alanine + UDP (R05662, EC 2.4.1.227). Catalysed by UDP-N-acetylglucosamine--N-acetylmuramyl-(pentapeptide) pyrophosphoryl-undecaprenol N-acetylglucosamine transferase: JMA_18960.
  XTP <=> Xanthosine 5'-phosphate. XTP + H2O <=> Xanthosine 5'-phosphate + Diphosphate (R02720, EC 3.6.1.66). Catalysed by XTP/dITP diphosphohydrolase: JMA_23700.
  Pantetheine <=> Pantetheine 4'-phosphate. ATP + Pantetheine <=> ADP + Pantetheine 4'-phosphate (R02971, EC 2.7.1.33). Catalysed by type III pantothenate kinase: JMA_00880.
  3-Mercaptolactate <=> Mercaptopyruvate. 3-Mercaptolactate + NAD+ <=> Mercaptopyruvate + NADH + H+ (R03104, EC 1.1.1.27). Catalysed by L-lactate dehydrogenase: JMA_33470.
  UDP-N-acetylmuramoyl-L-alanine <=> UDP-N-acetylmuramate. ATP + UDP-N-acetylmuramate + L-Alanine <=> ADP + Orthophosphate + UDP-N-acetylmuramoyl-L-alanine (R03193, EC 6.3.2.8). Catalysed by UDP-N-acetylmuramate--alanine ligase: JMA_24970.
  O-Acetyl-L-homoserine <=> L-Cystathionine. O-Acetyl-L-homoserine + L-Cysteine <=> L-Cystathionine + Acetate (R03217, EC 2.5.1.48). Catalysed by cystathionine gamma-synthase: JMA_07140.
  4-Trimethylammoniobutanal <=> 4-Trimethylammoniobutanoate. 4-Trimethylammoniobutanal + NAD+ + H2O <=> 4-Trimethylammoniobutanoate + NADH + H+ (R03283, EC 1.2.1.3). Catalysed by aldehyde dehydrogenase (NAD+): JMA_12520.
  2',3'-Cyclic AMP <=> 3'-AMP. 2',3'-Cyclic AMP + H2O <=> 3'-AMP (R03537, EC 3.1.4.16). Catalysed by 2',3'-cyclic-nucleotide 2'-phosphodiesterase / 3'-nucleotidase: JMA_14750; 2',3'-cyclic-nucleotide 2'-phosphodiesterase: JMA_17550.
  3'-AMP <=> Adenosine. 3'-AMP + H2O <=> Adenosine + Orthophosphate (R01562, EC 3.1.3.6). Catalysed by 2',3'-cyclic-nucleotide 2'-phosphodiesterase / 3'-nucleotidase: JMA_14750.
  2',3'-Cyclic UMP <=> 3'-UMP. 2',3'-Cyclic UMP + H2O <=> 3'-UMP (R03538, EC 3.1.4.16). Catalysed by 2',3'-cyclic-nucleotide 2'-phosphodiesterase / 3'-nucleotidase: JMA_14750; 2',3'-cyclic-nucleotide 2'-phosphodiesterase: JMA_17550.
  3'-UMP <=> Uridine. 3'-UMP + H2O <=> Uridine + Orthophosphate (R01877, EC 3.1.3.6). Catalysed by 2',3'-cyclic-nucleotide 2'-phosphodiesterase / 3'-nucleotidase: JMA_14750.
  Carbamate <=> Carbamoyl phosphate. ATP + Carbamate <=> ADP + Carbamoyl phosphate (R01395, EC 6.3.5.5). Catalysed by carbamoyl-phosphate synthase large subunit: JMA_16190, JMA_31900; carbamoyl-phosphate synthase small subunit: JMA_16180, JMA_31890.
  D-Allose 6-phosphate <=> D-Allulose 6-phosphate (R09030, EC 5.3.1.6). Catalysed by ribose 5-phosphate isomerase B: JMA_30200.
  L-Selenocysteine <=> L-Alanine + Hydrogen selenide. L-Selenocysteine + Reduced acceptor <=> Hydrogen selenide + L-Alanine + Acceptor (R03599, EC 4.4.1.16). Catalysed by cysteine desulfurase / selenocysteine lyase: JMA_26290.
  Hydrogen selenide <=> Selenophosphoric acid. ATP + Hydrogen selenide + H2O <=> AMP + Selenophosphoric acid + Orthophosphate (R03595, EC 2.7.9.3). Catalysed by selenide, water dikinase: JMA_34760.
  Phylloquinone <=> Phylloquinol. Phylloquinone + NADH + H+ <=> Phylloquinol + NAD+ (R03816, EC 1.6.5.2). Catalysed by NAD(P)H dehydrogenase (quinone): JMA_12910; NAD(P)H dehydrogenase (quinone): JMA_08610.
  Glutaminyl-tRNA <=> L-Glutamyl-tRNA(Gln). Glutaminyl-tRNA + L-Glutamate + Orthophosphate + ADP <=> L-Glutamyl-tRNA(Gln) + L-Glutamine + ATP + H2O (R03905, EC 6.3.5.7). Catalysed by aspartyl-tRNA(Asn)/glutamyl-tRNA(Gln) amidotransferase subunit A: JMA_11450; aspartyl-tRNA(Asn)/glutamyl-tRNA(Gln) amidotransferase subunit B: JMA_11460; aspartyl-tRNA(Asn)/glutamyl-tRNA(Gln) amidotransferase subunit C: JMA_11440.
  L-Glutamyl-tRNA(Gln) <=> L-Glutamate. ATP + L-Glutamate + tRNA(Gln) <=> AMP + Diphosphate + L-Glutamyl-tRNA(Gln) (R03651, EC 6.1.1.24). Catalysed by nondiscriminating glutamyl-tRNA synthetase: JMA_01110.
  2',3'-Cyclic CMP <=> 3'-CMP. 2',3'-Cyclic CMP + H2O <=> 3'-CMP (R03929, EC 3.1.4.16). Catalysed by 2',3'-cyclic-nucleotide 2'-phosphodiesterase / 3'-nucleotidase: JMA_14750; 2',3'-cyclic-nucleotide 2'-phosphodiesterase: JMA_17550.
  3'-CMP <=> Cytidine. 3'-CMP + H2O <=> Cytidine + Orthophosphate (R02370, EC 3.1.3.6). Catalysed by 2',3'-cyclic-nucleotide 2'-phosphodiesterase / 3'-nucleotidase: JMA_14750.
  alpha-D-Galactosyl-(1->4)-beta-D-galactosyl-(1->4)-beta-D-glucosyl-(1<->1)-ceramide <=> Lactosylceramide. alpha-D-Galactosyl-(1->4)-beta-D-galactosyl-(1->4)-beta-D-glucosyl-(1<->1)-ceramide + H2O <=> D-Galactose + Lactosylceramide (R03618, EC 3.2.1.22). Catalysed by alpha-galactosidase: JMA_09910.
  2-Methylbut-2-enoyl-CoA <=> (S)-2-Methylbutanoyl-CoA. (S)-2-Methylbutanoyl-CoA + Acceptor <=> 2-Methylbut-2-enoyl-CoA + Reduced acceptor (R03172, EC 1.3.8.1, 1.3.8.7). Catalysed by butyryl-CoA dehydrogenase: JMA_30560; acyl-CoA dehydrogenase: JMA_08890.
  5-Hydroxyindoleacetaldehyde <=> 5-Hydroxyindoleacetate. 5-Hydroxyindoleacetaldehyde + NAD+ + H2O <=> 5-Hydroxyindoleacetate + H+ + NADH (R04903, EC 1.2.1.3). Catalysed by aldehyde dehydrogenase (NAD+): JMA_12520.
  L-Selenocysteine <=> L-Selenocystathionine. O-Phosphorylhomoserine + L-Selenocysteine <=> L-Selenocystathionine + Orthophosphate (R04944, EC 2.5.1.48). Catalysed by cystathionine gamma-synthase: JMA_07140.
  L-Selenocystathionine <=> Selenohomocysteine. L-Selenocystathionine + H2O <=> Selenohomocysteine + Ammonia + Pyruvate (R04941, EC 4.4.1.13). Catalysed by cysteine-S-conjugate beta-lyase: JMA_07150; cysteine-S-conjugate beta-lyase: JMA_25740.
  Selenohomocysteine <=> L-Selenomethionine. Selenohomocysteine + 5-Methyltetrahydropteroyltri-L-glutamate <=> L-Selenomethionine + Tetrahydropteroyltri-L-glutamate (R09365, EC 2.1.1.13, 2.1.1.14). Catalysed by 5-methyltetrahydrofolate--homocysteine methyltransferase: JMA_11960; 5-methyltetrahydropteroyltriglutamate--homocysteine methyltransferase: JMA_09730; methionine synthase / methylenetetrahydrofolate reductase (NADH): JMA_11950.
  L-Selenomethionine <=> Methaneselenol. L-Selenomethionine + H2O <=> Methaneselenol + Ammonia + 2-Oxobutanoate (R04770, EC 4.4.1.11). Catalysed by methionine-gamma-lyase: JMA_24670.
  L-Selenomethionine <=> Selenomethionyl-tRNA(Met). ATP + L-Selenomethionine + tRNA(Met) <=> AMP + Diphosphate + Selenomethionyl-tRNA(Met) (R04773, EC 6.1.1.10). Catalysed by methionyl-tRNA synthetase: JMA_00540.
  L-Selenocysteine <=> L-Selenocystathionine. O-Succinyl-L-homoserine + L-Selenocysteine <=> L-Selenocystathionine + Succinate (R04946, EC 2.5.1.48). Catalysed by cystathionine gamma-synthase: JMA_07140.
  2',3'-Cyclic GMP <=> Guanosine 3'-phosphate. 2',3'-Cyclic GMP + H2O <=> Guanosine 3'-phosphate (R05135, EC 3.1.4.16). Catalysed by 2',3'-cyclic-nucleotide 2'-phosphodiesterase / 3'-nucleotidase: JMA_14750; 2',3'-cyclic-nucleotide 2'-phosphodiesterase: JMA_17550.
  Guanosine 3'-phosphate <=> Guanosine. Guanosine 3'-phosphate + H2O <=> Guanosine + Orthophosphate (R02148, EC 3.1.3.6). Catalysed by 2',3'-cyclic-nucleotide 2'-phosphodiesterase / 3'-nucleotidase: JMA_14750.
  trans-3-Chloroacrylic acid <=> trans-3-Chloroallyl aldehyde. trans-3-Chloroallyl aldehyde + H2O <=> trans-3-Chloroacrylic acid + 2 H+ (R05237, EC 1.2.1.3). Catalysed by aldehyde dehydrogenase (NAD+): JMA_12520.
  trans-3-Chloroallyl aldehyde <=> trans-3-Chloro-2-propene-1-ol. trans-3-Chloro-2-propene-1-ol + NAD+ <=> trans-3-Chloroallyl aldehyde + NADH + H+ (R05233, EC 1.1.1.1). Catalysed by S-(hydroxymethyl)glutathione dehydrogenase / alcohol dehydrogenase: JMA_32360.
  cis-3-Chloroacrylic acid <=> cis-3-Chloroallyl aldehyde. cis-3-Chloroallyl aldehyde + H2O <=> cis-3-Chloroacrylic acid + 2 H+ (R05238, EC 1.2.1.3). Catalysed by aldehyde dehydrogenase (NAD+): JMA_12520.
  cis-3-Chloroallyl aldehyde <=> cis-3-Chloro-2-propene-1-ol. cis-3-Chloro-2-propene-1-ol + NAD+ <=> cis-3-Chloroallyl aldehyde + NADH + H+ (R05234, EC 1.1.1.1). Catalysed by S-(hydroxymethyl)glutathione dehydrogenase / alcohol dehydrogenase: JMA_32360.
  Chloroacetic acid <=> Chloroacetaldehyde. Chloroacetaldehyde + NAD+ + H2O <=> Chloroacetic acid + NADH + H+ (R05286, EC 1.2.1.3). Catalysed by aldehyde dehydrogenase (NAD+): JMA_12520.
  Chloroacetic acid <=> Glycolate. Chloroacetic acid + H2O <=> Glycolate + Hydrochloric acid (R05287, EC 3.8.1.2). Catalysed by 2-haloacid dehalogenase: JMA_05510.
  4-Chlorocatechol <=> 5-Chloro-2-hydroxymuconic semialdehyde. 4-Chlorocatechol + Oxygen <=> 5-Chloro-2-hydroxymuconic semialdehyde (R05406, EC 1.13.11.2). Catalysed by catechol 2,3-dioxygenase: JMA_05400.
  D-Sorbitol <=> Sorbitol 6-phosphate. Protein N(pi)-phospho-L-histidine + D-Sorbitol <=> Protein histidine + Sorbitol 6-phosphate (R05820, EC 2.7.1.198). Catalysed by glucitol/sorbitol PTS system EIIA component: JMA_08990; glucitol/sorbitol PTS system EIIB component: JMA_08980; glucitol/sorbitol PTS system EIIC component: JMA_08970.
  L-Allothreonine <=> Glycine. L-Allothreonine <=> Glycine + Acetaldehyde (R06171, EC 4.1.2.48). Catalysed by threonine aldolase: JMA_05010.
  (R)-Lipoate <=> Lipoyl-AMP. ATP + (R)-Lipoate <=> Diphosphate + Lipoyl-AMP (R07770, EC 6.3.1.20). Catalysed by lipoate---protein ligase: JMA_13560.
  scyllo-Inositol <=> 2,4,6/3,5-Pentahydroxycyclohexanone. scyllo-Inositol + NADP+ <=> 2,4,6/3,5-Pentahydroxycyclohexanone + NADPH + H+ (R09954, EC 1.1.1.-). Catalysed by scyllo-inositol 2-dehydrogenase (NADP+): JMA_07090.
  Linamarin <=> Acetone cyanohydrin. Linamarin + H2O <=> Acetone cyanohydrin + beta-D-Glucose (R10040, EC 3.2.1.21). Catalysed by beta-glucosidase: JMA_34740.
  Maltose 6'-phosphate <=> Maltose. Maltose 6'-phosphate + H2O <=> Maltose + Orthophosphate (R10486, EC 3.1.3.90). Catalysed by maltose 6'-phosphate phosphatase: JMA_31340.
  (S)-2-Aminobutanoate <=> 2-Oxobutanoate. (S)-2-Aminobutanoate + 2-Oxoglutarate <=> 2-Oxobutanoate + L-Glutamate (R10991, EC 2.6.1.42). Catalysed by branched-chain amino acid aminotransferase: JMA_15360, JMA_34670.
  (R)-Lipoate <=> Enzyme N6-(lipoyl)lysine. ATP + (R)-Lipoate + [Lipoyl-carrier protein]-L-lysine <=> Protein N6-(lipoyl)lysine + AMP + Diphosphate (R11143, EC 6.3.1.20). Catalysed by lipoate---protein ligase: JMA_13560.
  Isomaltose <=> D-Glucose. Isomaltose + H2O <=> alpha-D-Glucose + D-Glucose (R01718, EC 3.2.1.10). Catalysed by oligo-1,6-glucosidase: JMA_28730, JMA_34840.
  Acyl-[acyl-carrier protein] <=> Acyl phosphate. Acyl-[acyl-carrier protein] + Orthophosphate <=> Acyl phosphate + Acyl-carrier protein (R12240, EC 2.3.1.274). Catalysed by phosphate acyltransferase: JMA_16460.
  (R)-Lipoate <=> Lipoylprotein. ATP + (R)-Lipoate + Glycine cleavage system H <=> Lipoylprotein + AMP + Diphosphate (R12433, EC 6.3.1.20). Catalysed by lipoate---protein ligase: JMA_13560.
  Dihydrolipoate <=> Dihydrolipoyl-AMP. ATP + Dihydrolipoate <=> Dihydrolipoyl-AMP + Diphosphate (R12434). Catalysed by lipoate---protein ligase: JMA_13560.
  Daidzin <=> Daidzein. Daidzin + H2O <=> Daidzein + beta-D-Glucose (R13051, EC 3.2.1.21). Catalysed by beta-glucosidase: JMA_34740.
  Acyl-[acyl-carrier protein] + Malonyl-[acyl-carrier protein] <=> 3-Oxoacyl-[acyl-carrier protein] + CO2 + Acyl-carrier protein (R02768, EC 2.3.1.179). Catalysed by 3-oxoacyl-[acyl-carrier-protein] synthase II: JMA_14020.

Other genes on the map
  JMA_30110: F-type H+-transporting ATPase subunit a [K02108]
  JMA_30090: F-type H+-transporting ATPase subunit b [K02109]
  JMA_30100: F-type H+-transporting ATPase subunit c [K02110]
  JMA_30070: F0F1 ATP synthase subunit alpha [K02111; EC 7.1.2.2, 7.2.2.1]
  JMA_30050: F0F1 ATP synthase subunit beta [K02112; EC 7.1.2.2, 7.2.2.1]
  JMA_30080: F-type H+-transporting ATPase subunit delta [K02113]
  JMA_30040: F-type H+-transporting ATPase subunit epsilon [K02114]
  JMA_30060: F-type H+-transporting ATPase subunit gamma [K02115]
  JMA_15540: cytochrome C oxidase [K02274; EC 7.1.1.9]
  JMA_36280: hypothetical protein [K02274; EC 7.1.1.9]
  JMA_15530: cytochrome B [K02275; EC 7.1.1.9]
  JMA_36290: cytochrome B5 [K02275; EC 7.1.1.9]
  JMA_15550: cytochrome B oxidoreductase [K02276; EC 7.1.1.9]
  JMA_15560: cytochrome-c oxidase [K02277; EC 7.1.1.9]
  JMA_32780: glucosamine-6-phosphate deaminase [K02564; EC 3.5.99.6]
  JMA_24840: penicillin-binding protein 1B [K03693]
  JMA_26000: NADH dehydrogenase [K03885; EC 1.6.5.9]
  JMA_26060: NADH dehydrogenase [K03885; EC 1.6.5.9]
  JMA_19760: menaquinol-cytochrome C reductase iron-sulfur subunit [K03886; EC 7.1.1.8]
  JMA_19750: cytochrome B6 [K03887; EC 7.1.1.8]
  JMA_19740: cytochrome CBB3 [K03888; EC 7.1.1.8]
  JMA_19510: penicillin-binding protein [K05366; EC 2.4.99.28, 3.4.16.4]
  JMA_00200: D-alanyl-D-alanine carboxypeptidase [K07258; EC 3.4.16.4]
  JMA_20290: serine-type D-Ala-D-Ala carboxypeptidase [K07258; EC 3.4.16.4]
  JMA_07930: serine-type D-Ala-D-Ala carboxypeptidase [K07260; EC 3.4.17.14]
  JMA_15910: penicillin-binding protein 2B [K08724]
  JMA_07510: phytoene desaturase [K10210; EC 1.14.99.44]
  JMA_18970: hypothetical protein [K10210; EC 1.14.99.44]
  JMA_11710: hypothetical protein [K16937; EC 1.8.5.2]
  JMA_25800: penicillin-binding protein 4 [K18770; EC 2.4.99.28, 3.4.16.4]
  JMA_43020: hypothetical protein [K18770; EC 2.4.99.28, 3.4.16.4]
  JMA_21480: penicillin-binding protein A [K21465]

Modules complete in this genome
  Valine/isoleucine biosynthesis, pyruvate => valine / 2-oxobutanoate => isoleucine (M00019)
  Serine biosynthesis, glycerate-3P => serine (M00020)
  Cysteine biosynthesis, serine => cysteine (M00021)
  Shikimate pathway, phosphoenolpyruvate + erythrose-4P => chorismate (M00022)
  Tryptophan biosynthesis, chorismate => tryptophan (M00023)
  Riboflavin biosynthesis, plants and bacteria, GTP => riboflavin/FMN/FAD (M00125)
  Tetrahydrofolate biosynthesis, GTP => THF (M00126)
  C10-C20 isoprenoid biosynthesis, bacteria (M00364)
  Histidine biosynthesis, PRPP => histidine (M00026)
  Ornithine biosynthesis, glutamate => ornithine (M00028)
  De novo purine biosynthesis, PRPP + glutamine => IMP (M00048)
  Adenine ribonucleotide biosynthesis, IMP => ADP,ATP (M00049)
  Guanine ribonucleotide biosynthesis, IMP => GDP,GTP (M00050)
  Pyrimidine ribonucleotide biosynthesis, UMP => UDP/UTP,CDP/CTP (M00052)
  Deoxyribonucleotide biosynthesis, ADP/GDP/CDP/UDP => dATP/dGTP/dCTP/dUTP (M00053)
  Methionine salvage pathway (M00034)
  beta-Oxidation, acyl-CoA synthesis (M00086)
  Polyamine biosynthesis, arginine => agmatine => putrescine => spermidine (M00133)
  C1-unit interconversion, prokaryotes (M00140)
  Formaldehyde assimilation, ribulose monophosphate pathway (M00345)
  Citrate cycle, first carbon oxidation, oxaloacetate => 2-oxoglutarate (M00010)
  Citrate cycle, second carbon oxidation, 2-oxoglutarate => oxaloacetate (M00011)
  Glyoxylate cycle (M00012)
  Glycolysis, core module involving three-carbon compounds (M00002)
  Gluconeogenesis, oxaloacetate => fructose-6P (M00003)
  Pentose phosphate pathway (Pentose phosphate cycle) (M00004)
  PRPP biosynthesis, ribose-5P => PRPP (M00005)
  Pentose phosphate pathway, oxidative phase, glucose-6P => ribulose-5P (M00006)
  Glycolysis (Embden-Meyerhof pathway), glucose => pyruvate (M00001)
  NAD biosynthesis, aspartate => quinolinate => NAD (M00115)
  Menaquinone biosynthesis, chorismate (+ polyprenyl-PP) => menaquinol (M00116)
  Pantothenate biosynthesis, valine/L-aspartate => pantothenate (M00119)
  Lysine biosynthesis, acetyl-DAP pathway, aspartate => lysine (M00525)
  Pentose phosphate pathway, non-oxidative phase, fructose-6P => ribose-5P (M00007)
  Citrate cycle (TCA cycle, Krebs cycle) (M00009)
  Proline biosynthesis, glutamate => proline (M00015)
  Methionine biosynthesis, aspartate => homoserine => methionine (M00017)
  Threonine biosynthesis, aspartate => homoserine => threonine (M00018)
  Coenzyme A biosynthesis, pantothenate => CoA (M00120)
  C5 isoprenoid biosynthesis, non-mevalonate pathway (M00096)
  Assimilatory sulfate reduction, sulfate => H2S (M00176)
  Cytochrome bc1 complex respiratory unit (M00151)
  Cytochrome c oxidase, prokaryotes (M00155)
  UDP-Glc biosynthesis, Glc => UDP-Glc (M00549)
  Glycine cleavage system (M00621)
  Galactose degradation, Leloir pathway, galactose => alpha-D-glucose-1P (M00632)
  UDP-Gal biosynthesis, Gal => UDP-Gal (M00554)
  Isoleucine biosynthesis, threonine => 2-oxobutanoate => isoleucine (M00570)
  F-type ATPase, prokaryotes and chloroplasts (M00157)
  Phosphate acetyltransferase-acetate kinase pathway, acetyl-CoA => acetate (M00579)
  Pentose phosphate pathway, archaea, fructose-6P => ribose-5P (M00580)
  Leucine biosynthesis, 2-oxoisovalerate => 2-oxoisocaproate (M00432)
  Fatty acid biosynthesis, initiation (M00082)
  Fatty acid biosynthesis, elongation (M00083)
  Pyruvate oxidation, pyruvate => acetyl-CoA (M00307)
  Cysteine biosynthesis, methionine => cysteine (M00609)
  beta-Oxidation (M00087)
  Arginine biosynthesis, ornithine => arginine (M00844)
  Siroheme biosynthesis, glutamyl-tRNA => siroheme (M00846)
  Glycogen biosynthesis, glucose-1P => glycogen/starch (M00854)
  Lipoic acid biosynthesis, animals and bacteria, octanoyl-ACP => dihydrolipoyl-H => dihydrolipoyl-E2 (M00883)
  Molybdenum cofactor biosynthesis, GTP => molybdenum cofactor (M00880)
  Proline degradation, proline => glutamate (M00970)
  Proline metabolism (M00972)
  Heme biosynthesis, bacteria, glutamyl-tRNA => coproporphyrin III => heme (M00926)
  UDP-GlcNAc biosynthesis, prokaryotes, Fru-6P => UDP-GlcNAc (M00909)
  Pyridoxal phosphate biosynthesis, R5P + glyceraldehyde-3P + glutamine => pyridoxal-P (M00916)
  Thiamine salvage pathway, HMP/HET => TMP (M00899)
  UDP-MurNAc biosynthesis, Fru-6P => UDP-MurNAc (M00995)
  PreQ1 biosynthesis, GTP => 7-Aminomethyl-7-deazaguanine (M00988)
  UDP-ManNAcA biosynthesis, UDP-GlcNAc => UDP-ManNAcA (M01014)
